gapfilled_cpd00056_c0 (C-CoMP-STC/GEM-mit1002): Streptomycin biosynthesis
Organism: an organism or community that the file does not name
6 reactions and 7 genes.
The model file names no subsystems; reactions are grouped by the subsystem or pathway that their identifiers have in BiGG, VMH, KEGG or MetaCyc, so a group may be only a fragment of its pathway.

- Glucose-1-phosphate + TTP => PPi + dTDPglucose in the cytosol. dTTP:alpha-D-glucose-1-phosphate thymidylyltransferase (EC 2.7.7.24), encoded by 3444.
- dTDPglucose => H2O + dTDP-4-oxo-6-deoxy-D-glucose in the cytosol. dTDPglucose 4,6-hydro-lyase (EC 4.2.1.46), encoded by 2737 or 3441.
- dTDP-4-oxo-6-deoxy-D-glucose <=> dTDP-4-oxo-L-rhamnose in the cytosol. dTDP-4-dehydro-6-deoxy-D-glucose 3,5-epimerase (EC 5.1.3.13), encoded by 3443.
- NADP + dTDP-rhamnose <=> NADPH + H+ + dTDP-4-oxo-L-rhamnose in the cytosol. dTDP-6-deoxy-L-mannose:NADP+ 4-oxidoreductase (EC 1.1.1.133), encoded by 3442.
- H2O + Inositol 3-phosphate => Phosphate + L-Inositol in the cytosol. 1D-myo-Inositol 3-phosphate phosphohydrolase (EC 3.1.3.25), encoded by 2709.
- ATP + D-Glucose => ADP + H+ + D-glucose-6-phosphate in the cytosol. ATP:D-glucose 6-phosphotransferase (EC 2.7.1.1, 2.7.1.2), encoded by 2321.

Genes: 3443, 2737, 3441, 3444, 2709, 2321, 3442